A KEGG organism pathway
Organism: Klebsiella oxytoca CAV1374 (Prokaryotes > Bacteria > Enterobacteria > Klebsiella)
Genes are placed on KEGG's reference pathway by orthology. The organism may not use every step.

Reactions:
L-Glutamate => L-Glutamyl 5-phosphate. ATP + L-Glutamate <=> ADP + L-Glutamyl 5-phosphate (R00239, EC 2.7.2.11). Catalysed by glutamate 5-kinase: AB185_30200.
L-Glutamyl 5-phosphate => L-Glutamate 5-semialdehyde. L-Glutamate 5-semialdehyde + Orthophosphate + NADP+ <=> L-Glutamyl 5-phosphate + NADPH + H+ (R03313, EC 1.2.1.41). Catalysed by glutamate-5-semialdehyde dehydrogenase: AB185_30205.

Name of this pathway: Carbapenem biosynthesis - Klebsiella oxytoca CAV1374
KEGG pathway koc00332
Class: Metabolism > Biosynthesis of other secondary metabolites

Carbapenems are broad-spectrum beta-lactam antibiotics, which are often considered as the antibiotics of last resort. A naturally occurring carbapenem, thienamycin, was first discovered in Streptomyces cattleya. This diagram shows how a simple carbapenem, carbapenem-3-carboxylate, is synthesized from malonyl-CoA and pyrroline-5-carboxylate. For structurally complex carbapenems, such as thienamycin, olivanic acid, epi-thienamycin and carbapenems of the OA-6129 group, uncertainty remains about the mechanism and timing for the inversion of the C-5 carbapenam bridgehead, the desaturation of the C-2/C-3 bond and the attachment of the C-2 and C-6 side chains.
